Fig3A_workspace (cristalzucsd/Achromobacter_xylosoxidans): Inorganic Ion Transport and Metabolism
Organism: Achromobacter
80 reactions and 67 genes.

1. Hydrogen sulfide oxidation (H2SO)
   2 O2 + Hydrogen sulfide => 2 H+ + Sulfate  (cytosol)

2. Sulfate transport via ABC system (periplasm) (SULabcpp), EC 3.6.3.25
   ATP [cytosol] + H2O [cytosol] + Sulfate [periplasm] => H+ [cytosol] + ADP [cytosol] + Phosphate [cytosol] + Sulfate [cytosol]
   Genes: 222.273.peg.1589 or ((222.273.peg.1587 or 222.273.peg.2927) and (222.273.peg.1588 and 222.273.peg.2926))

3. Thiosulfate transport via ABC system (periplasm) (TSULabcpp), EC 3.6.3.25
   ATP [cytosol] + H2O [cytosol] + Thiosulfate [periplasm] => H+ [cytosol] + ADP [cytosol] + Phosphate [cytosol] + Thiosulfate [cytosol]
   Genes: 222.273.peg.1589 or ((222.273.peg.1587 or 222.273.peg.2927) and (222.273.peg.1588 and 222.273.peg.2926))

4. O2 transport via diffusion (periplasm) (O2tpp)
   O2 [periplasm] <=> O2 [cytosol]
   Genes: none (spontaneous)

5. FMNH2-dependent monooxygenase (FDMO), EC 1.14.14.5
   O2 + Isethionic acid + Reduced FMN => H+ + Sulfite + H2O + FMN + Glycolaldehyde  (cytosol)
   Genes: 222.273.peg.362

6. Fe-enterobactin transport via ABC system (periplasm) (FEENTERabcpp), EC 3.6.3.34
   ATP [cytosol] + H2O [cytosol] + Fe-enterobactin [periplasm] => H+ [cytosol] + ADP [cytosol] + Phosphate [cytosol] + Fe-enterobactin [cytosol]
   Genes: (222.273.peg.5033 and 222.273.peg.2878 and 222.273.peg.2879) or 222.273.peg.2880

7. Fe-enterobactin reduction via nadph (FEENTERR4)
   NADPH + 2 Fe-enterobactin => H+ + 2 Fe2+ + NADP+ + 2 Enterochelin  (cytosol)
   Genes: 222.273.peg.5545

8. Iron (Fe+2) transport out via proton antiport (periplasm) (FE2t3pp)
   H+ [periplasm] + Fe2+ [cytosol] => Fe2+ [periplasm] + H+ [cytosol]
   Genes: 222.273.peg.3399

9. Ferroxidase (FEROpp), EC 1.16.3.1
   4 Fe2+ + 4 H+ + O2 => 2 H2O + 4 Iron (Fe3+)  (periplasm)
   Genes: 222.273.peg.158

10. Iron (III) transport via ABC system (periplasm to cytoplasm) (FE3abcpp), EC 3.6.3.30
   ATP [cytosol] + H2O [cytosol] + Iron (Fe3+) [periplasm] => H+ [cytosol] + ADP [cytosol] + Phosphate [cytosol] + Iron (Fe3+) [cytosol]

11. Iron (II) transport in via proton symport (periplasm) (FE2t2pp)
   Fe2+ [periplasm] + H+ [periplasm] => H+ [cytosol] + Fe2+ [cytosol]
   Genes: 222.273.peg.3951 or 222.273.peg.2984

12. Iron (+2) transport in via permease (no H+) (FE2tpp)
   Fe2+ [periplasm] => Fe2+ [cytosol]
   Genes: 222.273.peg.5387

13. Ferrichrome transport via ABC system (periplasm) (FECRMabcpp), EC 3.6.3.34
   ATP [cytosol] + Ferrichrome [periplasm] + H2O [cytosol] => H+ [cytosol] + ADP [cytosol] + Phosphate [cytosol] + Ferrichrome [cytosol]
   Genes: 222.273.peg.5033 and 222.273.peg.2878 and 222.273.peg.2879

14. Iron transport from ferric-dicitrate via ABC system (periplasm) (FE3DCITabcpp)
   ATP [cytosol] + H2O [cytosol] + Fe(III)dicitrate [periplasm] => H+ [cytosol] + ADP [cytosol] + Phosphate [cytosol] + Iron (Fe3+) [cytosol] + 2 Citrate [cytosol]
   Genes: 222.273.peg.2878 and 222.273.peg.5033

15. FMNH2-dependent monooxygenase (ethanesulfonate) (FDMO3)
   O2 + Reduced FMN + Ethanesulfonate => H+ + Sulfite + H2O + FMN + Acetaldehyde  (cytosol)
   Genes: 222.273.peg.362

16. FMNH2-dependent monooxygenase (butanesulfonate) (FDMO4), EC 1.14.14.5
   O2 + Butanesulfonate + Reduced FMN => Butanal + H+ + Sulfite + H2O + FMN  (cytosol)
   Genes: 222.273.peg.362

17. Enterochelin transport (secretion periplasm) (FEENTERtex)
   H+ [periplasm] + Enterochelin [periplasm] => H+ [cytosol] + Enterochelin [extracellular space]
   Genes: 222.273.peg.535

18. Enterobactin Fe(III) binding (spontaneous) (FEENTERexs)
   Iron (Fe3+) + Enterochelin => Fe-enterobactin  (extracellular space)
   Genes: none (spontaneous)

19. FMNH2-dependent monooxygenase (sulfoacetate) (FDMO6)
   O2 + Sulfoacetate + Reduced FMN => H+ + Sulfite + Glyoxylate + H2O + FMN  (cytosol)
   Genes: 222.273.peg.362

20. Cyanide sulfurtransferase (periplasmic) (CYANSTpp), EC 2.8.1.1
   Hydrogen cyanide + Thiosulfate => Thiocyanate + H+ + Sulfite  (periplasm)
   Genes: 222.273.peg.1653 or 222.273.peg.2845

21. Copper (Cu +1) ABC transporter (periplasm) (CU1abcpp), EC 3.6.3.54
   ATP [cytosol] + H2O [cytosol] + Cu+ [cytosol] => H+ [cytosol] + ADP [cytosol] + Phosphate [cytosol] + Cu+ [periplasm]
   Genes: 222.273.peg.3269

22. Mercury (Hg+2) ABC transporter (periplasm) (HG2abcpp)
   Mercury charged 2 [cytosol] + ATP [cytosol] + H2O [cytosol] => H+ [cytosol] + ADP [cytosol] + Phosphate [cytosol] + Mercury charged 2 [periplasm]
   Genes: 222.273.peg.3269

23. NO transport (diffusion) (NOtpp)
   Nitric oxide [periplasm] <=> Nitric oxide [cytosol]
   Genes: none (spontaneous)

24. Nitrious oxide transport (diffusion) (N2Otpp)
   Nitrous oxide [periplasm] <=> Nitrous oxide [cytosol]
   Genes: none (spontaneous)

25. Ferrichrome Fe(III)-loading reaction (spontaneous) (FECRMexs)
   Ferrichrome minus Fe(III) + Iron (Fe3+) => Ferrichrome  (extracellular space)
   Genes: none (spontaneous)

26. Aerobactin Fe-loading reaction (spontaneous) (ARBTNexs)
   Aerobactin minus Fe3 + Iron (Fe3+) => Aerobactin  (extracellular space)
   Genes: none (spontaneous)

27. Ferroxamine Fe3-loading reaction (spontaneous) (FEOXAMexs)
   Iron (Fe3+) + Ferroxamine minus Fe(3) => Generic ferrioxamine-Fe-III  (extracellular space)
   Genes: none (spontaneous)

28. Fe(III) hydroxamate Fe-loading reaction (spontaneaous) (FE3HOXexs)
   Iron (Fe3+) + Fe(III)hydoxamate, unloaded => Fe(III)hydroxamate  (extracellular space)
   Genes: none (spontaneous)

29. FMNH2-dependent monooxygenase (methanesulfonate) (FDMO2), EC 1.14.14.34, 1.14.14.5, 1.14.14.
   O2 + Reduced FMN + Methanesulfonate => H+ + Formaldehyde + Sulfite + H2O + FMN  (cytosol)
   Genes: 222.273.peg.362

30. Silver transport out via proton antiport (AGt3)
   H+ [extracellular space] + Silver [cytosol] => Silver [extracellular space] + H+ [cytosol]
   Genes: 222.273.peg.5876 and 222.273.peg.306 and 222.273.peg.1304

31. Coprogen Fe-loading reaction (spontaneaous) (CPGNexs)
   Coprogen unloaded (no Fe(III)) + Iron (Fe3+) => Coprogen  (extracellular space)
   Genes: none (spontaneous)

32. Sodium proton antiporter (H:NA is 2) (periplasm) (NAt3_2pp)
   2 H+ [periplasm] + Sodium [cytosol] => 2 H+ [cytosol] + Sodium [periplasm]
   Genes: 222.273.peg.5812

33. Ammonia reversible transport (periplasm) (NH4tpp)
   Ammonium [periplasm] <=> Ammonium [cytosol]
   Genes: 222.273.peg.2199

34. Nitrate transport in via nitrite antiport (periplasm) (NO3t7pp)
   Nitrate [periplasm] + Nitrite [cytosol] => Nitrite [periplasm] + Nitrate [cytosol]
   Genes: 222.273.peg.2779 or 222.273.peg.2780

35. Phosphate transport via ABC system (uptake, periplasm) (PIuabcpp), EC 3.6.3.27
   ATP [cytosol] + H2O [cytosol] + Phosphate [periplasm] => H+ [cytosol] + ADP [cytosol] + 2 Phosphate [cytosol]
   Genes: 222.273.peg.4759 and 222.273.peg.4761 and 222.273.peg.4760 and 222.273.peg.4758

36. Tungstate transport via ABC system (periplasm) (TUNGSabcpp), EC 3.6.3.55
   ATP [cytosol] + Tungstate [periplasm] + H2O [cytosol] => H+ [cytosol] + ADP [cytosol] + Phosphate [cytosol] + Tungstate [cytosol]
   Genes: 222.273.peg.4634 and 222.273.peg.4633 and 222.273.peg.4632

37. Molybdate transport via ABC system (periplasm) (MOBDabcpp), EC 3.6.3.29
   ATP [cytosol] + Molybdate [periplasm] + H2O [cytosol] => H+ [cytosol] + ADP [cytosol] + Phosphate [cytosol] + Molybdate [cytosol]
   Genes: (222.273.peg.4634 and 222.273.peg.4633 and 222.273.peg.4632) or (222.273.peg.2926 and 222.273.peg.2927 and 222.273.peg.1589) or (222.273.peg.2928 and 222.273.peg.1586 and 222.273.peg.2926 and 222.273.peg.2927) or ((222.273.peg.1587 or 222.273.peg.2927) and (222.273.peg.1588 and 222.273.peg.2926))

38. Arsenate reductase (ASR), EC 1.20.4.1
   2 Reduced glutathione + Arsenate => Arsenite + H2O + Oxidized glutathione  (cytosol)
   Genes: 222.273.peg.5214

39. Magnesium (Mg+2) ABC transporter (ubtake, periplasm) (MG2uabcpp), EC 3.6.3.2
   ATP [cytosol] + Magnesium [periplasm] + H2O [cytosol] => H+ [cytosol] + Magnesium [cytosol] + ADP [cytosol] + Phosphate [cytosol]
   Genes: 222.273.peg.1105

40. Magnesium (Mg+2) transport in/out via proton antiport (periplasm) (MG2t3_2pp)
   2 H+ [cytosol] + Magnesium [periplasm] <=> 2 H+ [periplasm] + Magnesium [cytosol]

41. SO2 transport via diffusion (periplasm) (SO2tpp)
   Sulfur dioxide [periplasm] <=> Sulfur dioxide [cytosol]
   Genes: none (spontaneous)

42. Mercury (Hg+2) transport out via proton antiport (periplasm) (HG2t3pp)
   H+ [periplasm] + Mercury charged 2 [cytosol] => H+ [cytosol] + Mercury charged 2 [periplasm]
   Genes: 222.273.peg.3399

43. Sodium transport out via proton antiport (cytoplasm to periplasm) (NAt3pp)
   H+ [periplasm] + Sodium [cytosol] => H+ [cytosol] + Sodium [periplasm]
   Genes: 222.273.peg.2955

44. Sulfate transport in via proton symport (periplasm to cytoplasm) (SO4t2pp)
   H+ [periplasm] + Sulfate [periplasm] => H+ [cytosol] + Sulfate [cytosol]

45. Ferric-dicitrate transport via ABC system (periplasm) (FE3HOXabcpp)
   ATP [cytosol] + H2O [cytosol] + Fe(III)hydroxamate [periplasm] => H+ [cytosol] + ADP [cytosol] + Phosphate [cytosol] + Fe(III)hydroxamate [cytosol]
   Genes: 222.273.peg.5033 and 222.273.peg.2878

46. Calcium / sodium antiporter (1:1) (CAt6pp)
   Sodium [periplasm] + Calcium [cytosol] <=> Calcium [periplasm] + Sodium [cytosol]

47. Calcium (Ca+2) transport out via proton antiport (periplasm) (CA2t3pp)
   H+ [periplasm] + Calcium [cytosol] => Calcium [periplasm] + H+ [cytosol]
   Genes: 222.273.peg.2955

48. Magnesium (+2) transport in via diffusion (MG2tpp)
   Magnesium [periplasm] => Magnesium [cytosol]
   Genes: 222.273.peg.907

49. Chloride transport out via proton antiport (2:1) (periplasm) (CLt3_2pp)
   H+ [cytosol] + 2 Chloride [periplasm] => H+ [periplasm] + 2 Chloride [cytosol]
   Genes: 222.273.peg.6069

50. 23dhbsz3 Fe III transport via ABC system periplasm (DHBSZ3FEabcpp)
   ATP [cytosol] + H2O [cytosol] + 2-3-dihydroxybenzoylserine trimer-Fe-III [periplasm] => H+ [cytosol] + ADP [cytosol] + Phosphate [cytosol] + 2-3-dihydroxybenzoylserine trimer-Fe-III [cytosol]
   Genes: 222.273.peg.5033 and 222.273.peg.2878 and 222.273.peg.2879 and 222.273.peg.2880

51. Fe(III)-(2,3-dihydroxybenzoylserine)3 reductase via NADPH (FE3DHBZS3R)
   NADPH + 2 2-3-dihydroxybenzoylserine trimer-Fe-III => 3 H+ + 2 Fe2+ + NADP+ + 2 2-3-dihydroxybenzoylserine trimer  (cytosol)
   Genes: 222.273.peg.5545

52. Dicitrate Fe(III) binding (spontaneous) (FE3DCITexs)
   2 Citrate + Iron (Fe3+) => Fe(III)dicitrate  (extracellular space)
   Genes: none (spontaneous)

53. Selenatenate transport via ABC system (periplasm) (SELabcpp)
   ATP [cytosol] + Selenate [periplasm] + H2O [cytosol] => H+ [cytosol] + ADP [cytosol] + Phosphate [cytosol] + Selenate [cytosol]
   Genes: (222.273.peg.2926 and 222.273.peg.1589 and 222.273.peg.2928 and 222.273.peg.2927) or (222.273.peg.2926 and 222.273.peg.1589 and 222.273.peg.1586 and 222.273.peg.2927) or (222.273.peg.2920 or 222.273.peg.2921)

54. Phosphate reversible transport via symport (periplasm) (PIt2rpp)
   H+ [periplasm] + Phosphate [periplasm] => H+ [cytosol] + Phosphate [cytosol]
   Genes: 222.273.peg.4896

55. Chloride ion transport in via diffusion (periplasm) (CLtipp)
   Chloride [periplasm] => Chloride [cytosol]
   Genes: 222.273.peg.6069

56. Phosphate export via facillated diffusion (periplasm) (PItpp)
   Phosphate [cytosol] => Phosphate [periplasm]
   Genes: 222.273.peg.1649

57. Ferric-dicitrate reductase via nadph (FE3DCITR5)
   2 Fe(III)dicitrate + NADPH => H+ + 2 Fe2+ + NADP+ + 4 Citrate  (cytosol)
   Genes: 222.273.peg.5545

58. Aminoalkylphosphonate N-acetyltransferase (AMPNTAT)
   Acetyl-CoA + Aminomethylphosphonate => 2-N-acetamidomethylphosphonate + CoA  (cytosol)
   Genes: 222.273.peg.2700

59. Selenite ABC transporter (periplasm) (SLNTabcpp)
   Selenite [periplasm] + ATP [cytosol] + H2O [cytosol] => H+ [cytosol] + ADP [cytosol] + Phosphate [cytosol] + Selenite [cytosol]
   Genes: (222.273.peg.2926 and 222.273.peg.1589 and 222.273.peg.2928 and 222.273.peg.2927) or (222.273.peg.2926 and 222.273.peg.1589 and 222.273.peg.1586 and 222.273.peg.2927)

60. Potassium transport in via proton symport (periplasm) (Kt2pp)
   H+ [periplasm] + Potassium [periplasm] => H+ [cytosol] + Potassium [cytosol]
   Genes: 222.273.peg.5699 or 222.273.peg.5700

61. Potassium transport out via proton antiport (periplasm) (Kt3pp)
   H+ [periplasm] + Potassium [cytosol] => H+ [cytosol] + Potassium [periplasm]
   Genes: 222.273.peg.2955 or 222.273.peg.1214

62. Potassium ABC transporter (periplasm) (Kabcpp), EC 3.6.3.10, 3.6.3.12
   ATP [cytosol] + H2O [cytosol] + Potassium [periplasm] => H+ [cytosol] + ADP [cytosol] + Phosphate [cytosol] + Potassium [cytosol]
   Genes: 222.273.peg.1181 and 222.273.peg.1182 and (222.273.peg.1183 or 222.273.peg.1184)

63. Cadmium (Cd+2) transport out via proton antiport (periplasm) (CD2t3pp)
   Cadmium [cytosol] + H+ [periplasm] => H+ [cytosol] + Cadmium [periplasm]
   Genes: 222.273.peg.1552

64. Cadmium (+2) transport in via permease (no H+) (CD2tpp)
   Cadmium [periplasm] => Cadmium [cytosol]
   Genes: 222.273.peg.5387

65. Cadmium (Cd+2) ABC transporter (periplasm) (CD2abcpp), EC 3.6.3.3, 3.6.3.46
   Cadmium [cytosol] + ATP [cytosol] + H2O [cytosol] => H+ [cytosol] + Cadmium [periplasm] + ADP [cytosol] + Phosphate [cytosol]
   Genes: 222.273.peg.2488 or 222.273.peg.3269

66. Zinc (Zn+2) transport via ABC system (periplasm) (ZNabcpp), EC 3.6.3.5
   Zinc [periplasm] + ATP [cytosol] + H2O [cytosol] => H+ [cytosol] + ADP [cytosol] + Phosphate [cytosol] + Zinc [cytosol]
   Genes: 222.273.peg.5869 and 222.273.peg.5868 and 222.273.peg.5870

67. Zinc (Zn+2) ABC transporter, efflux (periplasm) (ZN2abcpp), EC 3.6.3.5
   Zinc [cytosol] + ATP [cytosol] + H2O [cytosol] => H+ [cytosol] + ADP [cytosol] + Phosphate [cytosol] + Zinc [periplasm]
   Genes: 222.273.peg.3269

68. Zinc transport in via permease (no H+) (ZN2tpp)
   Zinc [periplasm] => Zinc [cytosol]
   Genes: 222.273.peg.5387

69. Zinc (Zn+2) transport out via proton antiport (periplasm) (ZN2t3pp)
   H+ [periplasm] + Zinc [cytosol] => H+ [cytosol] + Zinc [periplasm]
   Genes: 222.273.peg.1552

70. Nickel transport via ABC system (uptake, periplasm) (NI2uabcpp), EC 3.6.3.24
   ATP [cytosol] + Nickel [periplasm] + H2O [cytosol] => H+ [cytosol] + Nickel [cytosol] + ADP [cytosol] + Phosphate [cytosol]
   Genes: (222.273.peg.1066 and 222.273.peg.2182 and 222.273.peg.4193 and 222.273.peg.4077 and 222.273.peg.1453) or 222.273.peg.1105

71. Nickle (Ni+2) ABC transporter (periplasm) (NI2abcpp), EC 3.6.3.24
   Nickel [cytosol] + ATP [cytosol] + H2O [cytosol] => H+ [cytosol] + ADP [cytosol] + Phosphate [cytosol] + Nickel [periplasm]
   Genes: 222.273.peg.3269

72. Nickel (+2) transport in via permease (no H+) (NI2tpp)
   Nickel [periplasm] => Nickel [cytosol]
   Genes: 222.273.peg.4126 or 222.273.peg.4332

73. Nickle (Ni+2) transport out via proton antiport (periplasm) (NI2t3pp)
   Nickel [cytosol] + H+ [periplasm] => H+ [cytosol] + Nickel [periplasm]
   Genes: 222.273.peg.3399 or 222.273.peg.1552

74. Copper (Cu+2) ABC transporter (periplasm) (CU2abcpp), EC 3.6.3, 3.6.3.4
   ATP [cytosol] + Copper [cytosol] + H2O [cytosol] => Copper [periplasm] + H+ [cytosol] + ADP [cytosol] + Phosphate [cytosol]
   Genes: 222.273.peg.3269 or 222.273.peg.2488 or 222.273.peg.4414 or 222.273.peg.4599

75. Copper transport in via permease (no H+) (CU2tpp)
   Copper [periplasm] => Copper [cytosol]
   Genes: 222.273.peg.5387

76. Cobalt (Co+2) ABC transporter (periplasm) (COBALT2abcpp)
   ATP [cytosol] + Co2+ [cytosol] + H2O [cytosol] => H+ [cytosol] + ADP [cytosol] + Phosphate [cytosol] + Co2+ [periplasm]
   Genes: 222.273.peg.3269

77. Cobalt transport in via permease (no H+) (COBALT2tpp)
   Co2+ [periplasm] => Co2+ [cytosol]
   Genes: 222.273.peg.4126 or 222.273.peg.4332

78. Cobalt (Co+2) transport out via proton antiport (periplasm) (COBALT2t3pp)
   H+ [periplasm] + Co2+ [cytosol] => H+ [cytosol] + Co2+ [periplasm]
   Genes: 222.273.peg.1552

79. Manganese transport in via permease (no H+) (MN2tpp)
   Manganese [periplasm] => Manganese [cytosol]
   Genes: 222.273.peg.5387

80. Manganese (Mn+2) transport out via proton antiport (periplasm) (MN2t3pp)
   Manganese [cytosol] + H+ [periplasm] => H+ [cytosol] + Manganese [periplasm]
   Genes: 222.273.peg.1552

Genes: 222.273.peg.1589, 222.273.peg.1587, 222.273.peg.2927, 222.273.peg.1588, 222.273.peg.2926, 222.273.peg.5699, 222.273.peg.5700, 222.273.peg.362, 222.273.peg.5033, 222.273.peg.2878, 222.273.peg.2879, 222.273.peg.2880, 222.273.peg.535, 222.273.peg.1653, 222.273.peg.2845, 222.273.peg.3269, 222.273.peg.158, 222.273.peg.5876, 222.273.peg.306, 222.273.peg.1304, 222.273.peg.1552, 222.273.peg.5869, 222.273.peg.5868, 222.273.peg.5870, 222.273.peg.3951, 222.273.peg.2984, 222.273.peg.1181, 222.273.peg.1182, 222.273.peg.1183, 222.273.peg.1184, 222.273.peg.5812, 222.273.peg.2199, 222.273.peg.2779, 222.273.peg.2780, 222.273.peg.4759, 222.273.peg.4761, 222.273.peg.4760, 222.273.peg.4758, 222.273.peg.4634, 222.273.peg.4633, 222.273.peg.4632, 222.273.peg.2928, 222.273.peg.1586, 222.273.peg.1066, 222.273.peg.2182, 222.273.peg.4193, 222.273.peg.4077, 222.273.peg.1453, 222.273.peg.1105, 222.273.peg.5214, 222.273.peg.2488, 222.273.peg.4414, 222.273.peg.4599, 222.273.peg.2955, 222.273.peg.1214, 222.273.peg.3399, 222.273.peg.5387, 222.273.peg.4126, 222.273.peg.4332, 222.273.peg.907, 222.273.peg.6069, 222.273.peg.5545, 222.273.peg.2920, 222.273.peg.2921, 222.273.peg.4896, 222.273.peg.1649, 222.273.peg.2700